Cardiolipin Biosynthesis CL(22:5(4Z,7Z,10Z,13Z,16Z)/20:3(11Z,14Z,17Z)/16:0/14:0) (SMP0334328)

Organism: Mus musculus
Category: Metabolite Pathway / Metabolic

Summary:
Cardiolipin (CL) is an important component of the inner mitochondrial membrane where it constitutes about 20% of the total lipid composition. It is essential for the optimal function of numerous enzymes that are involved in mitochondrial energy metabolism (Wikipedia). Cardiolipin biosynthesis occurs mainly in the mitochondria, but there also exists an alternative synthesis route for CDP-diacylglycerol that takes place in the endoplasmic reticulum. This second route may supplement this pathway. All membrane-localized enzymes are coloured dark green in the image. First, dihydroxyacetone phosphate (or glycerone phosphate) from glycolysis is used by the cytosolic enzyme glycerol-3-phosphate dehydrogenase [NAD(+)] to synthesize sn-glycerol 3-phosphate. Second, the mitochondrial outer membrane enzyme glycerol-3-phosphate acyltransferase esterifies an acyl-group to the sn-1 position of sn-glycerol 3-phosphate to form 1-acyl-sn-glycerol 3-phosphate (lysophosphatidic acid or LPA). Third, the enzyme 1-acyl-sn-glycerol-3-phosphate acyltransferase converts LPA into phosphatidic acid (PA or 1,2-diacyl-sn-glycerol 3-phosphate) by esterifying an acyl-group to the sn-2 position of the glycerol backbone. PA is then transferred to the inner mitochondrial membrane to continue cardiolipin synthesis. Fourth, magnesium-dependent phosphatidate cytidylyltransferase catalyzes the conversion of PA into CDP-diacylglycerol. Fifth, CDP-diacylglycerol--glycerol-3-phosphate 3-phosphatidyltransferase synthesizes phosphatidylglycerophosphate (PGP). Sixth, phosphatidylglycerophosphatase and protein-tyrosine phosphatase dephosphorylates PGP to form phosphatidylglycerol (PG). Last, cardiolipin synthase catalyzes the synthesis of cardiolipin by transferring a phosphatidyl group from a second CDP-diacylglycerol to PG. It requires a divalent metal cation cofactor.

Reactions among these elements:
1. Dihydroxyacetone phosphate + NADH => Glycerol 3-phosphate + NAD; enzyme: Glycerol-3-phosphate dehydrogenase [NAD(+)], cytoplasmic (Gpd1)
2. Osbondoyl-CoA + Glycerol 3-phosphate => Coenzyme A + LysoPA(22:5(4Z,7Z,10Z,13Z,16Z)/0:0); enzyme: Glycerol-3-phosphate acyltransferase (Gpam)

Proteins:
Glycerol-3-phosphate dehydrogenase [NAD(+)], cytoplasmic (Gpd1, P13707); Glycerol-3-phosphate dehydrogenase [NAD(+)], cytoplasmic (Gpd1, Q5DTS5); 1-Acyl-sn-glycerol-3-phosphate acyltransferase epsilon (Agpat5, Q9D1E8); 1-acyl-sn-glycerol-3-phosphate acyltransferase epsilon (Agpat5, Q8CGN6); Phosphatidate cytidylyltransferase 2 (Cds2, Q99L43); Phosphatidate cytidylyltransferase 2 (Cds2, Q6NSU1); CDP-diacylglycerol--glycerol-3-phosphate 3-phosphatidyltransferase, mitochondrial (Pgs1, Q8BHF7); CDP-diacylglycerol--glycerol-3-phosphate 3-phosphatidyltransferase, mitochondrial (Pgs1, Q8R4R7); Phosphatidylglycerophosphatase and protein-tyrosine phosphatase 1 (Ptpmt1, Q66GT5); Phosphatidylglycerophosphatase and protein-tyrosine phosphatase 1 (Ptpmt1, Q9D622); Glycerol-3-phosphate acyltransferase; Cardiolipin synthase

Genes in the diagram:
Gpam, Crls1

Metabolites:
CDP-DG(16:0/14:0); Coenzyme A; Cytidine monophosphate; Cytidine triphosphate; Dihydroxyacetone phosphate; Eicosatrienoyl-CoA; Glycerol 3-phosphate; Hydrogen Ion; LysoPA(22:5(4Z,7Z,10Z,13Z,16Z)/0:0); NAD; NADH; Osbondoyl-CoA; PG(16:0/16:0); Phosphate; Pyrophosphate; Water

References:
PMID 3027100, PMID 3755721, PMID 3015943, PMID 1721057, PMID 16682971, PMID 16141072